One subsystem of AGORA2 Staphylococcus aureus M1466, a genome-scale metabolic model of Staphylococcus aureus M1466, version 2.01: 5 reactions and 3 genes.

1. beta-fructofuranosidase, EC 3.2.1.26
   H2O + Sucrose 6-phosphate -> D-Fructose + D-Glucose 6-phosphate  (cytosol)

2. Alpha-Glucosidase, EC 3.2.1.20
   H2O + Maltose -> 2 D-glucose  (cytosol)
   Genes: I896_RS16170

3. maltose-6-phosphate hydrolase, EC 3.2.1.122
   H2O + Maltose 6-phosphate -> D-Glucose 6-phosphate + D-glucose  (cytosol)

4. maltose O-acetyltransferase, EC 2.3.1.79
   Acetyl-CoA + Maltose <-> Acetyl-maltose + CoA  (cytosol)
   Genes: I896_RS09245

5. trehalose-6-phosphate hydrolase, EC 3.2.1.93
   H2O + alpha,alpha-Trehalose 6-phosphate -> D-Glucose 6-phosphate + D-glucose  (cytosol)
   Genes: I896_RS06140

Genes: I896_RS16170, I896_RS09245, I896_RS06140

Subsystem: Starch and sucrose metabolism